blankName (saracardoso/Metabolic_Models): Omega-3 fatty acid metabolism
Organism: Homo sapiens
75 reactions and 53 genes.

reaction | equation | compartment | EC | gene rule | PMID
MAR02472 | H+ + linolenoyl-CoA + NADPH + O2 => (6Z,9Z,12Z,15Z)-octadecatetraenoyl-CoA + 2 H2O + NADP+ | cytosol | 1.14.19.- | FADS2 or FADS1 or FADS3 | - Closed in the default model.
MAR02475 | (6Z,9Z,12Z,15Z)-octadecatetraenoyl-CoA + H+ + malonyl-CoA => 3-keto-eicosa-8,11,14,17-all-cis-tetraenoyl-CoA + CO2 + CoA | cytosol | 2.3.1.199 | ELOVL5 or ELOVL1 or ELOVL4 or ELOVL3 or ELOVL7 or ELOVL6 or ELOVL2 | 10970790, 10970790
MAR02478 | 3-keto-eicosa-8,11,14,17-all-cis-tetraenoyl-CoA + H+ + NADPH => 3(S)-hydroxy-all-cis-8,11,14,17-eicosatetraenoyl-CoA + NADP+ | cytosol | 1.1.1.330 | HSD17B12 | 10970790, 10970790
MAR02480 | 3(S)-hydroxy-all-cis-8,11,14,17-eicosatetraenoyl-CoA => eicosa-(2E,8Z,11Z,14Z,17Z)-pentaenoyl-CoA + H2O | cytosol | 4.2.1.134 | HACD3 or HIGD2A or HACD1 or HACD4 or HACD2 | 10970790, 10970790
MAR02482 | eicosa-(2E,8Z,11Z,14Z,17Z)-pentaenoyl-CoA + H+ + NADPH => (8Z,11Z,14Z,17Z)-eicosatetraenoyl-CoA + NADP+ | cytosol | 1.3.1.93 | TECR or TECRL | 10970790, 10970790
MAR02484 | (8Z,11Z,14Z,17Z)-eicosatetraenoyl-CoA + H+ + NADPH + O2 => (5Z,8Z,11Z,14Z,17Z)-eicosapentaenoyl-CoA + 2 H2O + NADP+ | cytosol | 1.14.19.- | FADS2 or FADS1 or FADS3 | - Closed in the default model.
MAR02486 | (5Z,8Z,11Z,14Z,17Z)-eicosapentaenoyl-CoA + H+ + malonyl-CoA => 3-oxo-docosa-7,10,13,16,19-all-cis-pentaenoyl-CoA + CO2 + CoA | cytosol | 2.3.1.199 | ELOVL5 or ELOVL1 or ELOVL4 or ELOVL3 or ELOVL7 or ELOVL6 or ELOVL2 | 10970790, 10970790
MAR02489 | 3-oxo-docosa-7,10,13,16,19-all-cis-pentaenoyl-CoA + H+ + NADPH => 3(S)-hydroxy-docosa-7,10,13,16,19-all-cis-pentaenoyl-CoA + NADP+ | cytosol | 1.1.1.330 | HSD17B12 | 10970790, 10970790
MAR02491 | 3(S)-hydroxy-docosa-7,10,13,16,19-all-cis-pentaenoyl-CoA => 2-trans-7,10,13,16,19-all-cis-docosahexaenoyl-CoA + H2O | cytosol | 4.2.1.134 | HACD3 or HIGD2A or HACD1 or HACD4 or HACD2 | 10970790, 10970790
MAR02493 | 2-trans-7,10,13,16,19-all-cis-docosahexaenoyl-CoA + H+ + NADPH => (7Z,10Z,13Z,16Z,19Z)-docosapentaenoyl-CoA + NADP+ | cytosol | 1.3.1.93 | TECR or TECRL | 10970790, 10970790
MAR02495 | (7Z,10Z,13Z,16Z,19Z)-docosapentaenoyl-CoA + H+ + NADPH + O2 => (4Z,7Z,10Z,13Z,16Z,19Z)-docosahexaenoyl-CoA + 2 H2O + NADP+ | cytosol | - | - | - Closed in the default model.
MAR02497 | (7Z,10Z,13Z,16Z,19Z)-docosapentaenoyl-CoA + H+ + malonyl-CoA => 3-oxo-tetracosa-9,12,15,18,21-all-cis-pentaenoyl-CoA + CO2 + CoA | cytosol | 2.3.1.199 | ELOVL5 or ELOVL1 or ELOVL4 or ELOVL3 or ELOVL7 or ELOVL6 or ELOVL2 | 10970790, 10970790
MAR02499 | 3-oxo-tetracosa-9,12,15,18,21-all-cis-pentaenoyl-CoA + H+ + NADPH => 3(S)-hydroxy-tetracosa-9,12,15,18,21-all-cis-pentaenoyl-CoA + NADP+ | cytosol | 1.1.1.330 | HSD17B12 | 10970790, 10970790
MAR02501 | 3(S)-hydroxy-tetracosa-9,12,15,18,21-all-cis-pentaenoyl-CoA => 2-trans-9,12,15,18,21-all-cis-tetracosahexaenoyl-CoA + H2O | cytosol | 4.2.1.134 | HACD3 or HIGD2A or HACD1 or HACD4 or HACD2 | 10970790, 10970790
MAR02503 | 2-trans-9,12,15,18,21-all-cis-tetracosahexaenoyl-CoA + H+ + NADPH => (9Z,12Z,15Z,18Z,21Z)-tetracosapentaenoyl-CoA + NADP+ | cytosol | 1.3.1.93 | TECR or TECRL | 10970790, 10970790
MAR02505 | (9Z,12Z,15Z,18Z,21Z)-tetracosapentaenoyl-CoA + H+ + NADH + O2 => (6Z,9Z,12Z,15Z,18Z,21Z)-tetracosahexaenoyl-CoA + 2 H2O + NAD+ | cytosol | 1.14.19.3 | FADS2 or FADS1 or FADS3 | - Closed in the default model.
MAR02515 | (8Z,11Z,14Z,17Z)-eicosatetraenoyl-CoA + H+ + malonyl-CoA => 3-oxo-docosa-10,13,16,19-all-cis-tetraenoyl-CoA + CO2 + CoA | cytosol | 2.3.1.199 | ELOVL5 or ELOVL1 or ELOVL4 or ELOVL3 or ELOVL7 or ELOVL6 or ELOVL2 | 10970790, 10970790
MAR02516 | 3-oxo-docosa-10,13,16,19-all-cis-tetraenoyl-CoA + H+ + NADPH => 3(S)-hydroxy-docosa-10,13,16,19-all-cis-tetraenoyl-CoA + NADP+ | cytosol | 1.1.1.330 | HSD17B12 | 10970790, 10970790
MAR02518 | 3(S)-hydroxy-docosa-10,13,16,19-all-cis-tetraenoyl-CoA => H2O + trans,cis,cis,cis,cis-2,10,13,16,19-docosapentaenoyl-CoA | cytosol | 4.2.1.134 | HACD3 or HIGD2A or HACD1 or HACD4 or HACD2 | 10970790, 10970790
MAR02520 | H+ + NADPH + trans,cis,cis,cis,cis-2,10,13,16,19-docosapentaenoyl-CoA => 10,13,16,19-docosatetraenoyl-CoA + NADP+ | cytosol | 1.3.1.93 | TECR or TECRL | 10970790, 10970790
MAR02522 | 10,13,16,19-docosatetraenoyl-CoA + H+ + malonyl-CoA => 3-oxo-tetracosa-12,15,18,21-all-cis-tetraenoyl-CoA + CO2 + CoA | cytosol | 2.3.1.199 | ELOVL5 or ELOVL1 or ELOVL4 or ELOVL3 or ELOVL7 or ELOVL6 or ELOVL2 | 10970790, 10970790
MAR02524 | 3-oxo-tetracosa-12,15,18,21-all-cis-tetraenoyl-CoA + H+ + NADPH => 3(S)-hydroxy-tetracosa-12,15,18,21-all-cis-tetraenoyl-CoA + NADP+ | cytosol | 1.1.1.330 | HSD17B12 | 10970790, 10970790
MAR02526 | 3(S)-hydroxy-tetracosa-12,15,18,21-all-cis-tetraenoyl-CoA => H2O + trans,cis,cis,cis,cis-2,12,15,18,21-tetracosapentaenoyl-CoA | cytosol | 4.2.1.134 | HACD3 or HIGD2A or HACD1 or HACD4 or HACD2 | 10970790, 10970790
MAR02528 | H+ + NADPH + trans,cis,cis,cis,cis-2,12,15,18,21-tetracosapentaenoyl-CoA => 12,15,18,21-tetracosatetraenoyl-CoA + NADP+ | cytosol | 1.3.1.93 | TECR or TECRL | 10970790, 10970790
MAR02510 | (6Z,9Z,12Z,15Z,18Z,21Z)-tetracosahexaenoyl-CoA + O2 => delta2-THA-CoA + H2O2 | peroxisome | 1.3.3.6 | ACOX3 or ACOX1 | 11734209, 11734209
MAR02511 | delta2-THA-CoA + H2O => 3-hydroxy-THA-CoA | peroxisome | 4.2.1.17 | HADHA and EHHADH and ECI1 and ECI2 | 11734209, 11734209
MAR02512 | 3-hydroxy-THA-CoA + NAD+ => 3-keto-THA-CoA + H+ + NADH | peroxisome | 1.1.1.35, 1.1.1.211 | ACAA1 and EHHADH and HSD17B4 | 11734209, 11734209
MAR02513 | 3-keto-THA-CoA + CoA => (4Z,7Z,10Z,13Z,16Z,19Z)-docosahexaenoyl-CoA + acetyl-CoA | peroxisome | 2.3.1.16 | ACAA1 and MYO5B | 11734209, 11734209
MAR02530 | H+ + linolenoyl-CoA + malonyl-CoA => 3-oxoeicosa-cis,cis,cis-11,14,17-trienoyl-CoA + CO2 + CoA | cytosol | 2.3.1.199 | ELOVL5 or ELOVL1 or ELOVL4 or ELOVL3 or ELOVL7 or ELOVL6 or ELOVL2 | 10970790, 10970790
MAR02533 | 3-oxoeicosa-cis,cis,cis-11,14,17-trienoyl-CoA + H+ + NADPH => (3S)-hydroxy-eicosa-cis,cis,cis-11,14,17-trienoyl-CoA + NADP+ | cytosol | 1.1.1.330 | HSD17B12 | 10970790, 10970790
MAR02535 | (3S)-hydroxy-eicosa-cis,cis,cis-11,14,17-trienoyl-CoA => H2O + trans,cis,cis,cis-2,11,14,17-eicosatetraenoyl-CoA | cytosol | 4.2.1.134 | HACD3 or HIGD2A or HACD1 or HACD4 or HACD2 | 10970790, 10970790
MAR02537 | H+ + NADPH + trans,cis,cis,cis-2,11,14,17-eicosatetraenoyl-CoA => (11Z,14Z,17Z)-eicosatrienoyl-CoA + NADP+ | cytosol | 1.3.1.93 | TECR or TECRL | 10970790, 10970790
MAR02540 | (11Z,14Z,17Z)-eicosatrienoyl-CoA + H+ + malonyl-CoA => 3-oxo-docosa-13,16,19-all-cis-trienoyl-CoA + CO2 + CoA | cytosol | 2.3.1.199 | ELOVL5 or ELOVL1 or ELOVL4 or ELOVL3 or ELOVL7 or ELOVL6 or ELOVL2 | 10970790, 10970790
MAR02541 | 3-oxo-docosa-13,16,19-all-cis-trienoyl-CoA + H+ + NADPH => 3(S)-hydroxy-docosa-13,16,19-all-cis-trienoyl-CoA + NADP+ | cytosol | 1.1.1.330 | HSD17B12 | 10970790, 10970790
MAR02542 | 3(S)-hydroxy-docosa-13,16,19-all-cis-trienoyl-CoA => H2O + trans,cis,cis,cis-2,13,16,19-docosatetraenoyl-CoA | cytosol | 4.2.1.134 | HACD3 or HIGD2A or HACD1 or HACD4 or HACD2 | 10970790, 10970790
MAR02543 | H+ + NADPH + trans,cis,cis,cis-2,13,16,19-docosatetraenoyl-CoA => 13,16,19-docosatrienoyl-CoA + NADP+ | cytosol | 1.3.1.93 | TECR or TECRL | 10970790, 10970790
MAR02544 | EPA + O2 => 5(S)-HpEPE | cytosol | 1.13.11.34 | ALOX5 | 10617998
MAR02545 | 5(S)-HEPE + H2O <=> 5(S)-HpEPE + 2 H+ | cytosol | - | - | 6330066
MAR02549 | 5(S)-HpEPE <=> H2O + leukotriene A5 | cytosol | - | - | 8847485
MAR02550 | H2O + leukotriene A5 => 5,12-dihydroxy-(6E)-LTB5 | cytosol | - | - | 8847485
MAR02551 | H2O + leukotriene A5 <=> leukotriene B5 | cytosol | 3.3.2.6 | LTA4H | 6330066, 6096400
MAR02553 | H+ + leukotriene B5 + NADPH + O2 => 20-hydroxy-LTB5 + H2O + NADP+ | cytosol | 1.14.13.30 | CYP4F11 or CYP4F22 or CYP4F2 or CYP4F8 or CYP4F3 | 8847485
MAR02552 | GSH + leukotriene A5 <=> leukotriene C5 | cytosol | 4.4.1.20 | LTC4S | 6096400, 6330066
MAR02556 | H2O + leukotriene C5 <=> glutamate + leukotriene D5 | cytosol | 2.3.2.2 | GGT5 or GGT1 or GGTLC2 or GGT7 or GGT2P or GGT6 or GGTLC3 | 6096400, 6330066
MAR02546 | 5(S)-HEPE + NADP+ <=> 5-oxo-EPE + H+ + NADPH | cytosol | 1.1.1.184 | DHRS4 or CBR1 or CBR3 | 8847485
MAR02548 | 5(S)-HEPE + NADP+ <=> 5-oxo-EPE + H+ + NADPH | peroxisome | 1.1.1.184 | DHRS4 or CBR1 or CBR3 | 8847485
MAR02555 | H+ + leukotriene B5 + NADPH + O2 => 20-hydroxy-LTB5 + H2O + NADP+ | endoplasmic reticulum | 1.14.13.30 | CYP4F11 or CYP4F22 or CYP4F2 or CYP4F8 or CYP4F3 | 8847485
MAR02557 | EPA + O2 => 15(R)-HpEPE | cytosol | 1.14.99.1 | PTGS2 or PTGS1 | 11034610
MAR02558 | 15(R)-HpEPE => 15(S)-HpEPE | cytosol | - | - | - Closed in the default model.
MAR02560 | 15(R)-HEPE + H2O <=> 15(R)-HpEPE + 2 H+ | cytosol | - | - | -
MAR02559 | 15(S)-HEPE + H2O => 15(S)-HpEPE + 2 H+ | cytosol | - | - | 11034610 Closed in the default model.
MAR02561 | 15(R)-HEPE + O2 => 5(S),6(S)-epoxy-15(R)-HEPE + H2O | cytosol | 1.13.11.34 | ALOX5 | -
MAR02562 | 5(S),6(S)-epoxy-15(R)-HEPE + H2O => 15-epi-lipoxin B5 | cytosol | 3.3.2.9, 3.3.2.10 | EPHX2 or EPHX1 | 11034610
MAR02563 | 5(S),6(S)-epoxy-15(R)-HEPE + H2O => 15-epi-lipoxin A5 | cytosol | 3.3.2.9, 3.3.2.10 | EPHX2 or EPHX1 | 11034610
MAR02565 | EPA + O2 => 5(S)-HpEPE | nucleus | 1.13.11.34 | ALOX5 | 10617998
MAR02566 | EPA + O2 => 15(R)-HpEPE | nucleus | 1.14.99.1 | PTGS2 or PTGS1 | 11034610
MAR02567 | 15(R)-HEPE + H2O <=> 15(R)-HpEPE + 2 H+ | nucleus | - | - | -
MAR02568 | 15(R)-HEPE + O2 => 5(S),6(S)-epoxy-15(R)-HEPE + H2O | nucleus | 1.13.11.34 | ALOX5 | 11034610
MAR02570 | EPA + O2 => 15(R)-HpEPE | endoplasmic reticulum | 1.14.99.1 | PTGS2 or PTGS1 | 11034610
MAR02571 | 15(R)-HEPE + H2O <=> 15(R)-HpEPE + 2 H+ | endoplasmic reticulum | - | - | -
MAR02572 | 15(R)-HEPE + O2 => 5(S),6(S)-epoxy-15(R)-HEPE + H2O | endoplasmic reticulum | 1.13.11.34 | ALOX5 | 11034610
MAR02573 | 5(S),6(S)-epoxy-15(R)-HEPE + H2O => 15-epi-lipoxin A5 | endoplasmic reticulum | 3.3.2.9, 3.3.2.10 | EPHX2 or EPHX1 | 11034610
MAR02574 | 5(S),6(S)-epoxy-15(R)-HEPE + H2O => 15-epi-lipoxin B5 | endoplasmic reticulum | 3.3.2.9, 3.3.2.10 | EPHX2 or EPHX1 | 11034610
MAR02576 | EPA + O2 => 15(R)-HpEPE | peroxisome | 1.14.99.1 | PTGS2 or PTGS1 | 11034610
MAR02577 | 15(R)-HEPE + H2O <=> 15(R)-HpEPE + 2 H+ | peroxisome | - | - | -
MAR02578 | 15(R)-HEPE + O2 => 5(S),6(S)-epoxy-15(R)-HEPE + H2O | peroxisome | 1.13.11.34 | ALOX5 | -
MAR02579 | 5(S),6(S)-epoxy-15(R)-HEPE + H2O => 15-epi-lipoxin A5 | peroxisome | 3.3.2.9, 3.3.2.10 | EPHX2 or EPHX1 | 11034610
MAR02580 | 5(S),6(S)-epoxy-15(R)-HEPE + H2O => 15-epi-lipoxin B5 | peroxisome | 3.3.2.9, 3.3.2.10 | EPHX2 or EPHX1 | 11034610
MAR02581 | EPA + H+ + NADPH + 2 O2 => H2O + NADP+ + PGH3 | cytosol | 1.14.99.1 | PTGS2 or PTGS1 or TBCB | - Closed in the default model.
MAR02583 | PGH3 => prostaglandin E3 | cytosol | 5.3.99.3 | PTGES3 or PTGES2 or PTGES | 12234478 Closed in the default model.
MAR02582 | EPA + H+ + NADPH + 2 O2 => H2O + NADP+ + PGH3 | nucleus | 1.14.99.1 | PTGS2 or PTGS1 or TBCB | - Closed in the default model.
MAR02584 | PGH3 => prostaglandin E3 | nucleus | 5.3.99.3 | PTGES3 or PTGES2 or PTGES | 12234478 Closed in the default model.
MAR02586 | (18R)-HEPE + O2 => 5,6-epoxy,(18R)-HEPE + H2O | cytosol | 1.13.11.34 | ALOX5 | -
MAR02587 | 5,12,18R-TriHEPE <=> 5,6-epoxy,(18R)-HEPE + H2O | cytosol | - | - | 11034610
MAR02588 | (18R)-hydroxy-(5Z,8Z,11Z,14Z,16E)-eicosapentaenoic acid + O2 <=> 5,6-epoxy,(18R)-HEPE + H2O | cytosol | 1.13.11.34 | ALOX5 | 11034610